Transport, periplasmatic in Escherichia coli O145 H28 str 4865 96 (part 5 of 5)
Subsystem of AGORA2 Escherichia coli O145 H28 str 4865 96, a genome-scale metabolic model of Escherichia coli O145 H28 str 4865 96, version 2.01. It holds 1133 reactions.

917. L-rhamnose transport via proton symport, periplasmatic
   proton [periplasm] + L-Rhamnose [periplasm] <-> proton [cytosol] + L-Rhamnose [cytosol]

918. SKF 104557 Carbamyl Glucuronide diffusion extracellular to periplasm
   SKF 104557 Carbamyl Glucuronide [extracellular space] <-> SKF 104557 Carbamyl Glucuronide [periplasm]

919. Glucuronate transport in via proton symport SKF 104557 Carbamyl Glucuronide, periplasmatic
   proton [periplasm] + SKF 104557 Carbamyl Glucuronide [periplasm] -> proton [cytosol] + SKF 104557 Carbamyl Glucuronide [cytosol]

920. beta-glucuronidase reaction product export SKF 104557  (N-Despropyl Ropinirole), periplasmatic
   SKF 104557 (N-Despropyl Ropinirole) [cytosol] -> SKF 104557 (N-Despropyl Ropinirole) [periplasm]

921. SKF 104557  (N-Despropyl Ropinirole) diffusion extracellular to periplasm
   SKF 104557 (N-Despropyl Ropinirole) [extracellular space] <-> SKF 104557 (N-Despropyl Ropinirole) [periplasm]

922. SKF 96990 Glucuronide diffusion extracellular to periplasm
   SKF 96990 Glucuronide [extracellular space] <-> SKF 96990 Glucuronide [periplasm]

923. Glucuronate transport in via proton symport SKF 96990 Glucuronide, periplasmatic
   proton [periplasm] + SKF 96990 Glucuronide [periplasm] -> proton [cytosol] + SKF 96990 Glucuronide [cytosol]

924. beta-glucuronidase reaction product export SKF 96990, periplasmatic
   SKF 96990 [cytosol] -> SKF 96990 [periplasm]

925. SKF 96990 diffusion extracellular to periplasm
   SKF 96990 [extracellular space] <-> SKF 96990 [periplasm]

926. SKF 89124 Glucuronide diffusion extracellular to periplasm
   SKF 89124 Glucuronide [extracellular space] <-> SKF 89124 Glucuronide [periplasm]

927. Glucuronate transport in via proton symport SKF 89124 Glucuronide, periplasmatic
   proton [periplasm] + SKF 89124 Glucuronide [periplasm] -> proton [cytosol] + SKF 89124 Glucuronide [cytosol]

928. beta-glucuronidase reaction product export Hydroxy Ropinirole, periplasmatic
   Hydroxy Ropinirole [cytosol] -> Hydroxy Ropinirole [periplasm]

929. Hydroxy Ropinirole diffusion extracellular to periplasm
   Hydroxy Ropinirole [extracellular space] <-> Hydroxy Ropinirole [periplasm]

930. rosuvastatin-glucuronide diffusion extracellular to periplasm
   rosuvastatin-glucuronide [extracellular space] <-> rosuvastatin-glucuronide [periplasm]

931. Glucuronate transport in via proton symport rosuvastatin-glucuronide, periplasmatic
   proton [periplasm] + rosuvastatin-glucuronide [periplasm] -> proton [cytosol] + rosuvastatin-glucuronide [cytosol]

932. beta-glucuronidase reaction product export rosuvastatin, periplasmatic
   rosuvastatin [cytosol] -> rosuvastatin [periplasm]

933. rosuvastatin diffusion extracellular to periplasm
   rosuvastatin [extracellular space] <-> rosuvastatin [periplasm]

934. R-6-Hydroxywarfarin Glucuronate diffusion extracellular to periplasm
   R-6-Hydroxywarfarin Glucuronate [extracellular space] <-> R-6-Hydroxywarfarin Glucuronate [periplasm]

935. Glucuronate transport in via proton symport R-6-Hydroxywarfarin Glucuronate, periplasmatic
   R-6-Hydroxywarfarin Glucuronate [periplasm] + proton [periplasm] -> R-6-Hydroxywarfarin Glucuronate [cytosol] + proton [cytosol]

936. beta-glucuronidase reaction product export R-6-Hydroxywarfarin, periplasmatic
   R-6-Hydroxywarfarin [cytosol] -> R-6-Hydroxywarfarin [periplasm]

937. R-6-Hydroxywarfarin diffusion extracellular to periplasm
   R-6-Hydroxywarfarin [extracellular space] <-> R-6-Hydroxywarfarin [periplasm]

938. R-7-Hydroxy Warfarin Glucuronate diffusion extracellular to periplasm
   R-7-Hydroxy Warfarin Glucuronate [extracellular space] <-> R-7-Hydroxy Warfarin Glucuronate [periplasm]

939. Glucuronate transport in via proton symport R-7-Hydroxy Warfarin Glucuronate, periplasmatic
   R-7-Hydroxy Warfarin Glucuronate [periplasm] + proton [periplasm] -> R-7-Hydroxy Warfarin Glucuronate [cytosol] + proton [cytosol]

940. beta-glucuronidase reaction product export R-7-Hydroxywarfarin, periplasmatic
   R-7-Hydroxywarfarin [cytosol] -> R-7-Hydroxywarfarin [periplasm]

941. R-7-Hydroxywarfarin diffusion extracellular to periplasm
   R-7-Hydroxywarfarin [extracellular space] <-> R-7-Hydroxywarfarin [periplasm]

942. R-8-Hydroxywarfarin Glucuronate diffusion extracellular to periplasm
   R-8-Hydroxywarfarin Glucuronate [extracellular space] <-> R-8-Hydroxywarfarin Glucuronate [periplasm]

943. Glucuronate transport in via proton symport R-8-Hydroxywarfarin Glucuronate, periplasmatic
   R-8-Hydroxywarfarin Glucuronate [periplasm] + proton [periplasm] -> R-8-Hydroxywarfarin Glucuronate [cytosol] + proton [cytosol]

944. beta-glucuronidase reaction product export R-8-Hydroxywarfarin, periplasmatic
   R-8-Hydroxywarfarin [cytosol] -> R-8-Hydroxywarfarin [periplasm]

945. R-8-Hydroxywarfarin diffusion extracellular to periplasm
   R-8-Hydroxywarfarin [extracellular space] <-> R-8-Hydroxywarfarin [periplasm]

946. Salicin diffusion extracellular to periplasm
   Salicin [extracellular space] <-> Salicin [periplasm]

947. salicin transport via PEP:Pyr PTS, periplasmatic
   Phosphoenolpyruvate [cytosol] + Salicin [periplasm] -> Pyruvate [cytosol] + Salicin 6-phosphate [cytosol]

948. D-glucitol diffusion extracellular to periplasm
   D-glucitol [extracellular space] <-> D-glucitol [periplasm]

949. D sorbitol transport via PEPPyr PTS, periplasmatic
   Phosphoenolpyruvate [cytosol] + D-glucitol [periplasm] -> Pyruvate [cytosol] + D-Sorbitol 6-phosphate [cytosol]

950. beta-glucuronidase reaction product export Sb-611855 (Intermediate Of M3), periplasmatic
   Sb-611855 (Intermediate Of M3) [cytosol] -> Sb-611855 (Intermediate Of M3) [periplasm]

951. Sb-611855 (Intermediate Of M3) diffusion extracellular to periplasm
   Sb-611855 (Intermediate Of M3) [extracellular space] <-> Sb-611855 (Intermediate Of M3) [periplasm]

952. beta-glucuronidase reaction product export Sb_Y (Intermediate Of M4), periplasmatic
   Sb_Y (Intermediate Of M4) [cytosol] -> Sb_Y (Intermediate Of M4) [periplasm]

953. Sb_Y (Intermediate Of M4) diffusion extracellular to periplasm
   Sb_Y (Intermediate Of M4) [extracellular space] <-> Sb_Y (Intermediate Of M4) [periplasm]

954. SCH 488128 diffusion extracellular to periplasm
   SCH 488128 [extracellular space] <-> SCH 488128 [periplasm]

955. Glucuronate transport in via proton symport SCH 488128, periplasmatic
   proton [periplasm] + SCH 488128 [periplasm] -> proton [cytosol] + SCH 488128 [cytosol]

956. SCH 57871 Glucuronide diffusion extracellular to periplasm
   SCH 57871 Glucuronide [extracellular space] <-> SCH 57871 Glucuronide [periplasm]

957. Glucuronate transport in via proton symport SCH 57871 Glucuronide, periplasmatic
   proton [periplasm] + SCH 57871 Glucuronide [periplasm] -> proton [cytosol] + SCH 57871 Glucuronide [cytosol]

958. beta-glucuronidase reaction product export SCH 57871, periplasmatic
   SCH 57871 [cytosol] -> SCH 57871 [periplasm]

959. SCH 57871 diffusion extracellular to periplasm
   SCH 57871 [extracellular space] <-> SCH 57871 [periplasm]

960. selenite diffusion extracellular to periplasm
   selenite [extracellular space] <-> selenite [periplasm]

961. selenate diffusion extracellular to periplasm
   selenate [extracellular space] <-> selenate [periplasm]

962. D-serine diffusion extracellular to periplasm
   D-serine [extracellular space] <-> D-serine [periplasm]

963. d_Serine transport via proton symport, periplasmatic
   proton [periplasm] + D-serine [periplasm] <-> proton [cytosol] + D-serine [cytosol]

964. L-serine diffusion extracellular to periplasm
   L-serine [extracellular space] <-> L-serine [periplasm]

965. Major Facilitator (Mfs) Tcdb:2.A.18.8.1, periplasmatic
   proton [periplasm] + L-serine [periplasm] -> proton [cytosol] + L-serine [cytosol]

966. Major Facilitator (Mfs) Tcdb:2.A.1.44.1, periplasmatic
   L-serine [periplasm] <-> L-serine [cytosol]

967. Nw 1689 Acyl Glucuronide diffusion extracellular to periplasm
   Nw 1689 Acyl Glucuronide [extracellular space] <-> Nw 1689 Acyl Glucuronide [periplasm]

968. Glucuronate transport in via proton symport Nw 1689 Acyl Glucuronide, periplasmatic
   proton [periplasm] + Nw 1689 Acyl Glucuronide [periplasm] -> proton [cytosol] + Nw 1689 Acyl Glucuronide [cytosol]

969. beta-glucuronidase reaction product export Nw 1689 (N-Dealkylated Safinamide), periplasmatic
   Nw 1689 (N-Dealkylated Safinamide) [cytosol] -> Nw 1689 (N-Dealkylated Safinamide) [periplasm]

970. Nw 1689 (N-Dealkylated Safinamide) diffusion extracellular to periplasm
   Nw 1689 (N-Dealkylated Safinamide) [extracellular space] <-> Nw 1689 (N-Dealkylated Safinamide) [periplasm]

971. Sulfathiazole Glucuronide diffusion extracellular to periplasm
   Sulfathiazole Glucuronide [extracellular space] <-> Sulfathiazole Glucuronide [periplasm]

972. Glucuronate transport in via proton symport Sulfathiazole Glucuronide, periplasmatic
   proton [periplasm] + Sulfathiazole Glucuronide [periplasm] -> proton [cytosol] + Sulfathiazole Glucuronide [cytosol]

973. beta-glucuronidase reaction product export Sulfathiazole, periplasmatic
   Sulfathiazole [cytosol] -> Sulfathiazole [periplasm]

974. Sulfathiazole diffusion extracellular to periplasm
   Sulfathiazole [extracellular space] <-> Sulfathiazole [periplasm]

975. Siroheme diffusion extracellular to periplasm
   Siroheme [extracellular space] <-> Siroheme [periplasm]

976. Siroheme transport via ABC system, periplasmatic
   ATP [cytosol] + Water [cytosol] + Siroheme [periplasm] -> ADP [cytosol] + proton [cytosol] + hydrogenphosphate [cytosol] + Siroheme [cytosol]

977. simvastatin-acyl-glucuronide diffusion extracellular to periplasm
   simvastatin-acyl-glucuronide [extracellular space] <-> simvastatin-acyl-glucuronide [periplasm]

978. Glucuronate transport in via proton symport simvastatin-acyl-glucuronide, periplasmatic
   proton [periplasm] + simvastatin-acyl-glucuronide [periplasm] -> proton [cytosol] + simvastatin-acyl-glucuronide [cytosol]

979. 2-Sulfamoylacetylphenol Glucuronide diffusion extracellular to periplasm
   2-Sulfamoylacetylphenol Glucuronide [extracellular space] <-> 2-Sulfamoylacetylphenol Glucuronide [periplasm]

980. Glucuronate transport in via proton symport 2-Sulfamoylacetylphenol Glucuronide, periplasmatic
   proton [periplasm] + 2-Sulfamoylacetylphenol Glucuronide [periplasm] -> proton [cytosol] + 2-Sulfamoylacetylphenol Glucuronide [cytosol]

981. beta-glucuronidase reaction product export 2-Sulfamoylacetylphenol, periplasmatic
   2-Sulfamoylacetylphenol [cytosol] -> 2-Sulfamoylacetylphenol [periplasm]

982. 2-Sulfamoylacetylphenol diffusion extracellular to periplasm
   2-Sulfamoylacetylphenol [extracellular space] <-> 2-Sulfamoylacetylphenol [periplasm]

983. beta-glucuronidase reaction product export simvastatin dihydroxy acid form, periplasmatic
   simvastatin dihydroxy acid form [cytosol] -> simvastatin dihydroxy acid form [periplasm]

984. simvastatin dihydroxy acid form diffusion extracellular to periplasm
   simvastatin dihydroxy acid form [extracellular space] <-> simvastatin dihydroxy acid form [periplasm]

985. SN38 glucuronide diffusion extracellular to periplasm
   SN38 glucuronide [extracellular space] <-> SN38 glucuronide [periplasm]

986. Glucuronate transport in via proton symport SN38 glucuronide, periplasmatic
   proton [periplasm] + SN38 glucuronide [periplasm] -> proton [cytosol] + SN38 glucuronide [cytosol]

987. beta-glucuronidase reaction product export SN-38 (active metabolite of irinotecan), periplasmatic
   SN-38 [cytosol] -> SN-38 [periplasm]

988. SN-38 diffusion extracellular to periplasm
   SN-38 [extracellular space] <-> SN-38 [periplasm]

989. sulfate diffusion extracellular to periplasm
   sulfate [extracellular space] <-> sulfate [periplasm]

990. sulfate transport in via proton symport, periplasmatic
   proton [periplasm] + sulfate [periplasm] <-> proton [cytosol] + sulfate [cytosol]

991. sulfate transport via ABC system, periplasmatic, EC 3.6.3.25
   ATP [cytosol] + Water [cytosol] + sulfate [periplasm] -> ADP [cytosol] + proton [cytosol] + hydrogenphosphate [cytosol] + sulfate [cytosol]

992. Spermidine diffusion extracellular to periplasm
   Spermidine [extracellular space] <-> Spermidine [periplasm]

993. spermidine transport via ABC system, periplasmatic, EC 3.6.3.31
   ATP [cytosol] + Water [cytosol] + Spermidine [periplasm] -> ADP [cytosol] + proton [cytosol] + hydrogenphosphate [cytosol] + Spermidine [cytosol]

994. Sulfinpyrazone Glucuronide diffusion extracellular to periplasm
   Sulfinpyrazone Glucuronide [extracellular space] <-> Sulfinpyrazone Glucuronide [periplasm]

995. Glucuronate transport in via proton symport Sulfinpyrazone Glucuronide, periplasmatic
   proton [periplasm] + Sulfinpyrazone Glucuronide [periplasm] -> proton [cytosol] + Sulfinpyrazone Glucuronide [cytosol]

996. Sulfinpyrazone Sulfone Glucuronide diffusion extracellular to periplasm
   Sulfinpyrazone Sulfone Glucuronide [extracellular space] <-> Sulfinpyrazone Sulfone Glucuronide [periplasm]

997. Glucuronate transport in via proton symport Sulfinpyrazone Sulfone Glucuronide, periplasmatic
   proton [periplasm] + Sulfinpyrazone Sulfone Glucuronide [periplasm] -> proton [cytosol] + Sulfinpyrazone Sulfone Glucuronide [cytosol]

998. beta-glucuronidase reaction product export Sulfinpyrazone Sulfone, periplasmatic
   Sulfinpyrazone Sulfone [cytosol] -> Sulfinpyrazone Sulfone [periplasm]

999. Sulfinpyrazone Sulfone diffusion extracellular to periplasm
   Sulfinpyrazone Sulfone [extracellular space] <-> Sulfinpyrazone Sulfone [periplasm]

1000. beta-glucuronidase reaction product export Sulfinpyrazone, periplasmatic
   Sulfinpyrazone [cytosol] -> Sulfinpyrazone [periplasm]

1001. Sulfinpyrazone diffusion extracellular to periplasm
   Sulfinpyrazone [extracellular space] <-> Sulfinpyrazone [periplasm]

1002. Sitagliptin M3 (Ether Glucuronide Conjugate Of A Hydroxylated Derivative) diffusion extracellular to periplasm
   Sitagliptin M3 (Ether Glucuronide Conjugate Of A Hydroxylated Derivative) [extracellular space] <-> Sitagliptin M3 (Ether Glucuronide Conjugate Of A Hydroxylated Derivative) [periplasm]

1003. Glucuronate transport in via proton symport Sitagliptin M3 (Ether Glucuronide Conjugate Of A Hydroxylated Derivative), periplasm... <Preview truncated at 128 characters>
   proton [periplasm] + Sitagliptin M3 (Ether Glucuronide Conjugate Of A Hydroxylated Derivative) [periplasm] -> proton [cytosol] + Sitagliptin M3 (Ether Glucuronide Conjugate Of A Hydroxylated Derivative) [cytosol]

1004. Sitagliptin M4 (N-Carbomyl Glucuronide Conjugate) diffusion extracellular to periplasm
   Sitagliptin M4 (N-Carbomyl Glucuronide Conjugate) [extracellular space] <-> Sitagliptin M4 (N-Carbomyl Glucuronide Conjugate) [periplasm]

1005. Glucuronate transport in via proton symport Sitagliptin M4 (N-Carbomyl Glucuronide Conjugate), periplasmatic
   proton [periplasm] + Sitagliptin M4 (N-Carbomyl Glucuronide Conjugate) [periplasm] -> proton [cytosol] + Sitagliptin M4 (N-Carbomyl Glucuronide Conjugate) [cytosol]

1006. beta-glucuronidase reaction product export Sitagliptin, periplasmatic
   Sitagliptin [cytosol] -> Sitagliptin [periplasm]

1007. Sitagliptin diffusion extracellular to periplasm
   Sitagliptin [extracellular space] <-> Sitagliptin [periplasm]

1008. Sucrose diffusion extracellular to periplasm
   Sucrose [extracellular space] <-> Sucrose [periplasm]

1009. sucrose transport via PEP:Pyr PTS, periplasmatic
   Phosphoenolpyruvate [cytosol] + Sucrose [periplasm] -> Pyruvate [cytosol] + Sucrose 6-phosphate [cytosol]

1010. sulfoacetate diffusion extracellular to periplasm
   sulfoacetate [extracellular space] <-> sulfoacetate [periplasm]

1011. sulfoacetate transport via ABC system, periplasmatic
   ATP [cytosol] + Water [cytosol] + sulfoacetate [periplasm] -> ADP [cytosol] + proton [cytosol] + hydrogenphosphate [cytosol] + sulfoacetate [cytosol]

1012. S-4-Hydroxywarfarin Glucuronate diffusion extracellular to periplasm
   S-4-Hydroxywarfarin Glucuronate [extracellular space] <-> S-4-Hydroxywarfarin Glucuronate [periplasm]

1013. Glucuronate transport in via proton symport S-4-Hydroxywarfarin Glucuronate, periplasmatic
   S-4-Hydroxywarfarin Glucuronate [periplasm] + proton [periplasm] -> S-4-Hydroxywarfarin Glucuronate [cytosol] + proton [cytosol]

1014. beta-glucuronidase reaction product export S-4-Hydroxywarfarin, periplasmatic
   S-4-Hydroxywarfarin [cytosol] -> S-4-Hydroxywarfarin [periplasm]

1015. S-4-Hydroxywarfarin diffusion extracellular to periplasm
   S-4-Hydroxywarfarin [extracellular space] <-> S-4-Hydroxywarfarin [periplasm]

1016. S-6-Hydroxywarfarin Glucuronate diffusion extracellular to periplasm
   S-6-Hydroxywarfarin Glucuronate [extracellular space] <-> S-6-Hydroxywarfarin Glucuronate [periplasm]

1017. Glucuronate transport in via proton symport S-6-Hydroxywarfarin Glucuronate, periplasmatic
   S-6-Hydroxywarfarin Glucuronate [periplasm] + proton [periplasm] -> S-6-Hydroxywarfarin Glucuronate [cytosol] + proton [cytosol]

1018. beta-glucuronidase reaction product export S-6-Hydroxywarfarin, periplasmatic
   S-6-Hydroxywarfarin [cytosol] -> S-6-Hydroxywarfarin [periplasm]

1019. S-6-Hydroxywarfarin diffusion extracellular to periplasm
   S-6-Hydroxywarfarin [extracellular space] <-> S-6-Hydroxywarfarin [periplasm]

1020. D-Tagaturonate diffusion extracellular to periplasm
   D-Tagaturonate [extracellular space] <-> D-Tagaturonate [periplasm]

1021. D-Tagaturonate transport via ABC system, periplasmatic
   ATP [cytosol] + Water [cytosol] + D-Tagaturonate [periplasm] -> ADP [cytosol] + proton [cytosol] + hydrogenphosphate [cytosol] + D-Tagaturonate [cytosol]

1022. N-(2-Methyl-3-Chlorophenyl)-Anthranilic Acid diffusion extracellular to periplasm
   N-(2-Methyl-3-Chlorophenyl)-Anthranilic Acid [extracellular space] <-> N-(2-Methyl-3-Chlorophenyl)-Anthranilic Acid [periplasm]

1023. Glucuronate transport in via proton symport N-(2-Methyl-3-Chlorophenyl)-Anthranilic Acid, periplasmatic
   proton [periplasm] + N-(2-Methyl-3-Chlorophenyl)-Anthranilic Acid [periplasm] -> proton [cytosol] + N-(2-Methyl-3-Chlorophenyl)-Anthranilic Acid [cytosol]

1024. Taurine diffusion extracellular to periplasm
   Taurine [extracellular space] <-> Taurine [periplasm]

1025. taurine transport via ABC system, periplasmatic, EC 3.6.3.36
   ATP [cytosol] + Water [cytosol] + Taurine [periplasm] -> ADP [cytosol] + proton [cytosol] + hydrogenphosphate [cytosol] + Taurine [cytosol]

1026. Troglitazone Glucuronide diffusion extracellular to periplasm
   Troglitazone Glucuronide [extracellular space] <-> Troglitazone Glucuronide [periplasm]

1027. Glucuronate transport in via proton symport Troglitazone Glucuronide, periplasmatic
   proton [periplasm] + Troglitazone Glucuronide [periplasm] -> proton [cytosol] + Troglitazone Glucuronide [cytosol]

1028. beta-glucuronidase reaction product export Troglitazone, periplasmatic
   Troglitazone [cytosol] -> Troglitazone [periplasm]

1029. Troglitazone diffusion extracellular to periplasm
   Troglitazone [extracellular space] <-> Troglitazone [periplasm]

1030. Tetrahydrofolate secretion, periplasmatic
   5,6,7,8-Tetrahydrofolate [cytosol] -> 5,6,7,8-Tetrahydrofolate [periplasm]

1031. 5,6,7,8-Tetrahydrofolate diffusion extracellular to periplasm
   5,6,7,8-Tetrahydrofolate [extracellular space] <-> 5,6,7,8-Tetrahydrofolate [periplasm]

1032. Thiamin diffusion extracellular to periplasm
   Thiamin [extracellular space] <-> Thiamin [periplasm]

1033. thiamine transport via ABC system, periplasmatic
   ATP [cytosol] + Water [cytosol] + Thiamin [periplasm] -> ADP [cytosol] + proton [cytosol] + hydrogenphosphate [cytosol] + Thiamin [cytosol]

1034. Thiamine export via diffusion, periplasmatic
   Thiamin [cytosol] -> Thiamin [periplasm]

1035. L-threonine diffusion extracellular to periplasm
   L-threonine [extracellular space] <-> L-threonine [periplasm]

1036. L-threonine reversible transport via proton symport, periplasmatic
   proton [periplasm] + L-threonine [periplasm] <-> proton [cytosol] + L-threonine [cytosol]

1037. beta-glucuronidase reaction product export thiomethyl-sulphoxide-conjugate-acetaminophen, periplasmatic
   thiomethyl-sulphoxide-conjugate-acetaminophen [cytosol] -> thiomethyl-sulphoxide-conjugate-acetaminophen [periplasm]

1038. thiomethyl-sulphoxide-conjugate-acetaminophen diffusion extracellular to periplasm
   thiomethyl-sulphoxide-conjugate-acetaminophen [extracellular space] <-> thiomethyl-sulphoxide-conjugate-acetaminophen [periplasm]

1039. Thymidine diffusion extracellular to periplasm
   Thymidine [extracellular space] <-> Thymidine [periplasm]

1040. Thymidine Transport in via Proton Symport Reversible, periplasmatic
   proton [periplasm] + Thymidine [periplasm] <-> proton [cytosol] + Thymidine [cytosol]

1041. Thymidine Transport in via Sodium Symport, periplasmatic
   Sodium [periplasm] + Thymidine [periplasm] -> Sodium [cytosol] + Thymidine [cytosol]

1042. beta-glucuronidase reaction product export Tolfenamic Acid 1A, periplasmatic
   Tolfenamic Acid 1A [cytosol] -> Tolfenamic Acid 1A [periplasm]

1043. Tolfenamic Acid 1A diffusion extracellular to periplasm
   Tolfenamic Acid 1A [extracellular space] <-> Tolfenamic Acid 1A [periplasm]

1044. beta-glucuronidase reaction product export Tolfenamic Acid 1B, periplasmatic
   Tolfenamic Acid 1B [cytosol] -> Tolfenamic Acid 1B [periplasm]

1045. Tolfenamic Acid 1B diffusion extracellular to periplasm
   Tolfenamic Acid 1B [extracellular space] <-> Tolfenamic Acid 1B [periplasm]

1046. beta-glucuronidase reaction product export Tolfenamic Acid 1X, periplasmatic
   Tolfenamic Acid 1X [cytosol] -> Tolfenamic Acid 1X [periplasm]

1047. Tolfenamic Acid 1X diffusion extracellular to periplasm
   Tolfenamic Acid 1X [extracellular space] <-> Tolfenamic Acid 1X [periplasm]

1048. beta-glucuronidase reaction product export Tolfenamic Acid 2A, periplasmatic
   Tolfenamic Acid 2A [cytosol] -> Tolfenamic Acid 2A [periplasm]

1049. Tolfenamic Acid 2A diffusion extracellular to periplasm
   Tolfenamic Acid 2A [extracellular space] <-> Tolfenamic Acid 2A [periplasm]

1050. beta-glucuronidase reaction product export Tolfenamic Acid 2, periplasmatic
   Tolfenamic Acid 2 [cytosol] -> Tolfenamic Acid 2 [periplasm]

1051. Tolfenamic Acid 2 diffusion extracellular to periplasm
   Tolfenamic Acid 2 [extracellular space] <-> Tolfenamic Acid 2 [periplasm]

1052. beta-glucuronidase reaction product export Tolfenamic Acid 3, periplasmatic
   Tolfenamic Acid 3 [cytosol] -> Tolfenamic Acid 3 [periplasm]

1053. Tolfenamic Acid 3 diffusion extracellular to periplasm
   Tolfenamic Acid 3 [extracellular space] <-> Tolfenamic Acid 3 [periplasm]

1054. beta-glucuronidase reaction product export Tolfenamic Acid 4, periplasmatic
   Tolfenamic Acid 4 [cytosol] -> Tolfenamic Acid 4 [periplasm]

1055. Tolfenamic Acid 4 diffusion extracellular to periplasm
   Tolfenamic Acid 4 [extracellular space] <-> Tolfenamic Acid 4 [periplasm]

1056. N-(2-Hydroxymethyl-3-Chlorophenyl)-Anthranilic Acid  diffusion extracellular to periplasm
   N-(2-Hydroxymethyl-3-Chlorophenyl)-Anthranilic Acid [extracellular space] <-> N-(2-Hydroxymethyl-3-Chlorophenyl)-Anthranilic Acid [periplasm]

1057. Glucuronate transport in via proton symport N-(2-Hydroxymethyl-3-Chlorophenyl)-Anthranilic Acid, periplasmatic
   proton [periplasm] + N-(2-Hydroxymethyl-3-Chlorophenyl)-Anthranilic Acid [periplasm] -> proton [cytosol] + N-(2-Hydroxymethyl-3-Chlorophenyl)-Anthranilic Acid [cytosol]

1058. N-(2-Hydroxymethyl-3-Chloro-4-Hydroxyphenyl)-Anthranilic Acid  diffusion extracellular to periplasm
   N-(2-Hydroxymethyl-3-Chloro-4-Hydroxyphenyl)-Anthranilic Acid [extracellular space] <-> N-(2-Hydroxymethyl-3-Chloro-4-Hydroxyphenyl)-Anthranilic Acid [periplasm]

1059. Glucuronate transport in via proton symport N-(2-Hydroxymethyl-3-Chloro-4-Hydroxyphenyl)-Anthranilic Acid, periplasmatic
   proton [periplasm] + N-(2-Hydroxymethyl-3-Chloro-4-Hydroxyphenyl)-Anthranilic Acid [periplasm] -> proton [cytosol] + N-(2-Hydroxymethyl-3-Chloro-4-Hydroxyphenyl)-Anthranilic Acid [cytosol]

1060. N-(2-Formyl-3-Chlorophenyl) Anthranilic Acid  diffusion extracellular to periplasm
   N-(2-Formyl-3-Chlorophenyl) Anthranilic Acid [extracellular space] <-> N-(2-Formyl-3-Chlorophenyl) Anthranilic Acid [periplasm]

1061. Glucuronate transport in via proton symport N-(2-Formyl-3-Chlorophenyl) Anthranilic Acid, periplasmatic
   proton [periplasm] + N-(2-Formyl-3-Chlorophenyl) Anthranilic Acid [periplasm] -> proton [cytosol] + N-(2-Formyl-3-Chlorophenyl) Anthranilic Acid [cytosol]

1062. Tolfenamic Acid M4A diffusion extracellular to periplasm
   Tolfenamic Acid M4A [extracellular space] <-> Tolfenamic Acid M4A [periplasm]

1063. Glucuronate transport in via proton symport Tolfenamic Acid M4A, periplasmatic
   proton [periplasm] + Tolfenamic Acid M4A [periplasm] -> proton [cytosol] + Tolfenamic Acid M4A [cytosol]

1064. N-(2-Methyl-3- Chloro-4-Hydroxyphenyl)-Anthranilic Acid  diffusion extracellular to periplasm
   N-(2-Methyl-3- Chloro-4-Hydroxyphenyl)-Anthranilic Acid [extracellular space] <-> N-(2-Methyl-3- Chloro-4-Hydroxyphenyl)-Anthranilic Acid [periplasm]

1065. Glucuronate transport in via proton symport N-(2-Methyl-3- Chloro-4-Hydroxyphenyl)-Anthranilic Acid, periplasmatic
   proton [periplasm] + N-(2-Methyl-3- Chloro-4-Hydroxyphenyl)-Anthranilic Acid [periplasm] -> proton [cytosol] + N-(2-Methyl-3- Chloro-4-Hydroxyphenyl)-Anthranilic Acid [cytosol]

1066. Tolfenamic Acid M5A diffusion extracellular to periplasm
   Tolfenamic Acid M5A [extracellular space] <-> Tolfenamic Acid M5A [periplasm]

1067. Glucuronate transport in via proton symport Tolfenamic Acid M5A, periplasmatic
   proton [periplasm] + Tolfenamic Acid M5A [periplasm] -> proton [cytosol] + Tolfenamic Acid M5A [cytosol]

1068. Tolfenamic Acid M5B diffusion extracellular to periplasm
   Tolfenamic Acid M5B [extracellular space] <-> Tolfenamic Acid M5B [periplasm]

1069. Glucuronate transport in via proton symport Tolfenamic Acid M5B, periplasmatic
   proton [periplasm] + Tolfenamic Acid M5B [periplasm] -> proton [cytosol] + Tolfenamic Acid M5B [cytosol]

1070. N-(2-Methyl-3-Chloro-5-Hydroxyphenyl)-Anthranilic Acid  diffusion extracellular to periplasm
   N-(2-Methyl-3-Chloro-5-Hydroxyphenyl)-Anthranilic Acid [extracellular space] <-> N-(2-Methyl-3-Chloro-5-Hydroxyphenyl)-Anthranilic Acid [periplasm]

1071. Glucuronate transport in via proton symport N-(2-Methyl-3-Chloro-5-Hydroxyphenyl)-Anthranilic Acid, periplasmatic
   proton [periplasm] + N-(2-Methyl-3-Chloro-5-Hydroxyphenyl)-Anthranilic Acid [periplasm] -> proton [cytosol] + N-(2-Methyl-3-Chloro-5-Hydroxyphenyl)-Anthranilic Acid [cytosol]

1072. beta-glucuronidase reaction product export N-(2-Methyl-3-Chloro-5-Hydroxyphenyl)-Anthranilic Acid, periplasmatic
   N-(2-Methyl-3-Chloro-5-Hydroxyphenyl)-Anthranilic Acid [cytosol] -> N-(2-Methyl-3-Chloro-5-Hydroxyphenyl)-Anthranilic Acid [periplasm]

1073. N-(2-Carboxy-3-Chlorophenyl)-Anthranilic Acid  diffusion extracellular to periplasm
   N-(2-Carboxy-3-Chlorophenyl)-Anthranilic Acid [extracellular space] <-> N-(2-Carboxy-3-Chlorophenyl)-Anthranilic Acid [periplasm]

1074. Glucuronate transport in via proton symport N-(2-Carboxy-3-Chlorophenyl)-Anthranilic Acid, periplasmatic
   proton [periplasm] + N-(2-Carboxy-3-Chlorophenyl)-Anthranilic Acid [periplasm] -> proton [cytosol] + N-(2-Carboxy-3-Chlorophenyl)-Anthranilic Acid [cytosol]

1075. N-(2-Methyl-3-Chloro-4-Metoxyphenyl)-Anthranilic Acid  diffusion extracellular to periplasm
   N-(2-Methyl-3-Chloro-4-Metoxyphenyl)-Anthranilic Acid [extracellular space] <-> N-(2-Methyl-3-Chloro-4-Metoxyphenyl)-Anthranilic Acid [periplasm]

1076. Glucuronate transport in via proton symport N-(2-Methyl-3-Chloro-4-Metoxyphenyl)-Anthranilic Acid, periplasmatic
   proton [periplasm] + N-(2-Methyl-3-Chloro-4-Metoxyphenyl)-Anthranilic Acid [periplasm] -> proton [cytosol] + N-(2-Methyl-3-Chloro-4-Metoxyphenyl)-Anthranilic Acid [cytosol]

1077. beta-glucuronidase reaction product export Tolfenamic Acid, periplasmatic
   Tolfenamic Acid [cytosol] -> Tolfenamic Acid [periplasm]

1078. Tolfenamic Acid diffusion extracellular to periplasm
   Tolfenamic Acid [extracellular space] <-> Tolfenamic Acid [periplasm]

1079. Telmisartan Glucuronide diffusion extracellular to periplasm
   Telmisartan Glucuronide [extracellular space] <-> Telmisartan Glucuronide [periplasm]

1080. Glucuronate transport in via proton symport Telmisartan Glucuronide, periplasmatic
   proton [periplasm] + Telmisartan Glucuronide [periplasm] -> proton [cytosol] + Telmisartan Glucuronide [cytosol]

1081. beta-glucuronidase reaction product export Telmisartan, periplasmatic
   Telmisartan [cytosol] -> Telmisartan [periplasm]

1082. Telmisartan diffusion extracellular to periplasm
   Telmisartan [extracellular space] <-> Telmisartan [periplasm]

1083. beta-glucuronidase reaction product export thiomethyl-conjugate-acetaminophen, periplasmatic
   thiomethyl-conjugate-acetaminophen [cytosol] -> thiomethyl-conjugate-acetaminophen [periplasm]

1084. thiomethyl-conjugate-acetaminophen diffusion extracellular to periplasm
   thiomethyl-conjugate-acetaminophen [extracellular space] <-> thiomethyl-conjugate-acetaminophen [periplasm]

1085. Trimethylamine N-oxide diffusion extracellular to periplasm
   Trimethylamine N-oxide [extracellular space] <-> Trimethylamine N-oxide [periplasm]

1086. trimethylamine diffusion extracellular to periplasm
   trimethylamine [extracellular space] <-> trimethylamine [periplasm]

1087. Tolcapone N-Acetyl Amino Glucuronide diffusion extracellular to periplasm
   Tolcapone N-Acetyl Amino Glucuronide [extracellular space] <-> Tolcapone N-Acetyl Amino Glucuronide [periplasm]

1088. Glucuronate transport in via proton symport Tolcapone N-Acetyl Amino Glucuronide, periplasmatic
   proton [periplasm] + Tolcapone N-Acetyl Amino Glucuronide [periplasm] -> proton [cytosol] + Tolcapone N-Acetyl Amino Glucuronide [cytosol]

1089. beta-glucuronidase reaction product export Tolcapone N-Acetyl Amino Metabolite, periplasmatic
   Tolcapone N-Acetyl Amino Metabolite [cytosol] -> Tolcapone N-Acetyl Amino Metabolite [periplasm]

1090. Tolcapone N-Acetyl Amino Metabolite diffusion extracellular to periplasm
   Tolcapone N-Acetyl Amino Metabolite [extracellular space] <-> Tolcapone N-Acetyl Amino Metabolite [periplasm]

1091. Tolcapone Amine Glucuronide diffusion extracellular to periplasm
   Tolcapone Amine Glucuronide [extracellular space] <-> Tolcapone Amine Glucuronide [periplasm]

1092. Glucuronate transport in via proton symport Tolcapone Amine Glucuronide, periplasmatic
   proton [periplasm] + Tolcapone Amine Glucuronide [periplasm] -> proton [cytosol] + Tolcapone Amine Glucuronide [cytosol]

1093. beta-glucuronidase reaction product export Tolcapone Amine Derivative, periplasmatic
   Tolcapone Amine Derivative [cytosol] -> Tolcapone Amine Derivative [periplasm]

1094. Tolcapone Amine Derivative diffusion extracellular to periplasm
   Tolcapone Amine Derivative [extracellular space] <-> Tolcapone Amine Derivative [periplasm]

1095. Tolcapone 3-Beta-D-Glucuronide diffusion extracellular to periplasm
   Tolcapone 3-Beta-D-Glucuronide [extracellular space] <-> Tolcapone 3-Beta-D-Glucuronide [periplasm]

1096. Glucuronate transport in via proton symport Tolcapone 3-Beta-D-Glucuronide, periplasmatic
   proton [periplasm] + Tolcapone 3-Beta-D-Glucuronide [periplasm] -> proton [cytosol] + Tolcapone 3-Beta-D-Glucuronide [cytosol]

1097. beta-glucuronidase reaction product export Tolcapone?Ñ?è, periplasmatic
   Tolcapone [cytosol] -> Tolcapone [periplasm]

1098. Tolcapone?Ñ?è diffusion extracellular to periplasm
   Tolcapone [extracellular space] <-> Tolcapone [periplasm]

1099. beta-glucuronidase reaction product export Tempol Hydroxylamine, periplasmatic
   Tempol Hydroxylamine [cytosol] -> Tempol Hydroxylamine [periplasm]

1100. Tempol Hydroxylamine diffusion extracellular to periplasm
   Tempol Hydroxylamine [extracellular space] <-> Tempol Hydroxylamine [periplasm]

1101. Tempol 1-O-Glucuronide And 4-O-Glucoside diffusion extracellular to periplasm
   Tempol 1-O-Glucuronide And 4-O-Glucoside [extracellular space] <-> Tempol 1-O-Glucuronide And 4-O-Glucoside [periplasm]

1102. Glucuronate transport in via proton symport Tempol 1-O-Glucuronide And 4-O-Glucoside, periplasmatic
   proton [periplasm] + Tempol 1-O-Glucuronide And 4-O-Glucoside [periplasm] -> proton [cytosol] + Tempol 1-O-Glucuronide And 4-O-Glucoside [cytosol]

1103. Tempol 4-O-Glucuronide diffusion extracellular to periplasm
   Tempol 4-O-Glucuronide [extracellular space] <-> Tempol 4-O-Glucuronide [periplasm]

1104. Glucuronate transport in via proton symport Tempol 4-O-Glucuronide, periplasmatic
   proton [periplasm] + Tempol 4-O-Glucuronide [periplasm] -> proton [cytosol] + Tempol 4-O-Glucuronide [cytosol]

1105. beta-glucuronidase reaction product export Tempol 4-O-Glucoside, periplasmatic
   Tempol 4-O-Glucoside [cytosol] -> Tempol 4-O-Glucoside [periplasm]

1106. Tempol 4-O-Glucoside diffusion extracellular to periplasm
   Tempol 4-O-Glucoside [extracellular space] <-> Tempol 4-O-Glucoside [periplasm]

1107. Trehalose diffusion extracellular to periplasm
   Trehalose [extracellular space] <-> Trehalose [periplasm]

1108. trehalose transport via PEP:Pyr PTS, periplasmatic, EC 2.7.1.69
   Phosphoenolpyruvate [cytosol] + Trehalose [periplasm] -> Pyruvate [cytosol] + alpha,alpha-Trehalose 6-phosphate [cytosol]

1109. L-tryptophan diffusion extracellular to periplasm
   L-tryptophan [extracellular space] <-> L-tryptophan [periplasm]

1110. L-tryptophan reversible transport via proton symport, periplasmatic
   proton [periplasm] + L-tryptophan [periplasm] <-> proton [cytosol] + L-tryptophan [cytosol]

1111. thiomethyl-sulphoxide-acetaminophen-glucuronide diffusion extracellular to periplasm
   thiomethyl-sulphoxide-acetaminophen-glucuronide [extracellular space] <-> thiomethyl-sulphoxide-acetaminophen-glucuronide [periplasm]

1112. Glucuronate transport in via proton symport thiomethyl-sulphoxide-acetaminophen-glucuronide, periplasmatic
   proton [periplasm] + thiomethyl-sulphoxide-acetaminophen-glucuronide [periplasm] -> proton [cytosol] + thiomethyl-sulphoxide-acetaminophen-glucuronide [cytosol]

1113. thiosulfate(2-) diffusion extracellular to periplasm
   thiosulfate(2-) [extracellular space] <-> thiosulfate(2-) [periplasm]

1114. thiosulfate transport via ABC system, periplasmatic, EC 3.6.3.25
   ATP [cytosol] + Water [cytosol] + thiosulfate(2-) [periplasm] -> ADP [cytosol] + proton [cytosol] + hydrogenphosphate [cytosol] + thiosulfate(2-) [cytosol]

1115. tetradecanoate (n-C14:0) diffusion extracellular to periplasm
   tetradecanoate (n-C14:0) [extracellular space] <-> tetradecanoate (n-C14:0) [periplasm]

1116. Tetradecanoate transport via proton symport, periplasmatic
   proton [periplasm] + tetradecanoate (n-C14:0) [periplasm] -> proton [cytosol] + tetradecanoate (n-C14:0) [cytosol]

1117. L-tyrosine diffusion extracellular to periplasm
   L-tyrosine [extracellular space] <-> L-tyrosine [periplasm]

1118. L-tyrosine reversible transport via proton symport, periplasmatic
   proton [periplasm] + L-tyrosine [periplasm] <-> proton [cytosol] + L-tyrosine [cytosol]

1119. uracil diffusion extracellular to periplasm
   uracil [extracellular space] <-> uracil [periplasm]

1120. uracil transport in via proton symport, periplasmatic
   proton [periplasm] + uracil [periplasm] -> proton [cytosol] + uracil [cytosol]

1121. Uridine diffusion extracellular to periplasm
   Uridine [extracellular space] <-> Uridine [periplasm]

1122. Uridine Transport in via Proton Symport Reversible, periplasmatic
   proton [periplasm] + Uridine [periplasm] <-> proton [cytosol] + Uridine [cytosol]

1123. Uridine Transport in via Sodium Symport, periplasmatic
   Sodium [periplasm] + Uridine [periplasm] -> Sodium [cytosol] + Uridine [cytosol]

1124. L-valine diffusion extracellular to periplasm
   L-valine [extracellular space] <-> L-valine [periplasm]

1125. L-valine transport via ABC system, periplasmatic
   ATP [cytosol] + Water [cytosol] + L-valine [periplasm] -> ADP [cytosol] + proton [cytosol] + hydrogenphosphate [cytosol] + L-valine [cytosol]

1126. L-valine reversible transport via proton symport, periplasmatic
   proton [periplasm] + L-valine [periplasm] <-> proton [cytosol] + L-valine [cytosol]

1127. Xanthine diffusion extracellular to periplasm
   Xanthine [extracellular space] <-> Xanthine [periplasm]

1128. xanthine transport in via proton symport, periplasmatic
   proton [periplasm] + Xanthine [periplasm] -> proton [cytosol] + Xanthine [cytosol]

1129. aldehydo-D-xylose diffusion extracellular to periplasm
   aldehydo-D-xylose [extracellular space] <-> aldehydo-D-xylose [periplasm]

1130. D-xylose transport via ABC system, periplasmatic
   ATP [cytosol] + Water [cytosol] + aldehydo-D-xylose [periplasm] -> ADP [cytosol] + proton [cytosol] + hydrogenphosphate [cytosol] + aldehydo-D-xylose [cytosol]

1131. D-Xylose Reversible Transport, periplasmatic
   aldehydo-D-xylose [periplasm] <-> aldehydo-D-xylose [cytosol]

1132. Zinc diffusion extracellular to periplasm
   Zinc [extracellular space] <-> Zinc [periplasm]

1133. zinc transport via ABC system, periplasmatic, EC 3.6.3.5
   ATP [cytosol] + Water [cytosol] + Zinc [periplasm] -> ADP [cytosol] + proton [cytosol] + hydrogenphosphate [cytosol] + Zinc [cytosol]